Nucleotide Metabolism in an organism or community that the file does not name
Subsystem of AA1 (Toepfer-Lab/C7-maize-syncom), a genome-scale metabolic model of an organism or community that the file does not name. It holds 8 reactions and 4 genes.
The model file names no subsystems; reactions are grouped by the subsystem or pathway that their identifiers have in BiGG, VMH, KEGG or MetaCyc, so a group may be only a fragment of its pathway.

- AMP + Inorganic triphosphate ⇌ ADP + Diphosphate in the cytosol. Adenylate kinase (Inorganic triphosphate) (EC 2.7.4.3), encoded by WP_079223114.1.
- CMP + H2O + H+ → Ammonium + UMP in the cytosol. CMP deaminase (EC 3.5.4.12), encoded by WP_079220697.1.
- ATP + Ammonium + UTP → ADP + CTP + 2 H+ + Phosphate in the cytosol. CTP synthase  NH3 (EC 6.3.4.2), encoded by WP_079221429.1.
- ATP + Deoxyadenosine → ADP + DAMP + H+ in the cytosol. Deoxyadenosine kinase, no gene assigned.
- ATP + Deoxyguanosine → ADP + DGMP + H+ in the cytosol. ATP deoxyguanosine 5'-phosphotransferase, no gene assigned.
- Deoxyuridine + Phosphate ⇌ 2-Deoxy-D-ribose 1-phosphate + Uracil in the cytosol. Deoxyuridine phosphorylase, no gene assigned.
- Deoxyinosine + Phosphate ⇌ 2-Deoxy-D-ribose 1-phosphate + Hypoxanthine in the cytosol. Purine-nucleoside phosphorylase (Deoxyinosine), no gene assigned.
- 5-Methylcytosine + H2O + H+ → Ammonium + Thymine in the cytosol. 5-Methylcytosine aminohydrolase (EC 3.5.4.1), encoded by WP_079222309.1.

Genes: WP_079223114.1, WP_079220697.1, WP_079221429.1, WP_079222309.1